A KEGG organism pathway
Organism: Syntrophotalea acetylenica (Prokaryotes > Bacteria > Thermodesulfobacteriota > Syntrophotalea) (part 1 of 2)
Genes are placed on KEGG's reference pathway by orthology. The organism may not use every step.

Reaction sequence 1
Step 1: Pyruvate <=> (S)-2-Acetolactate. (S)-2-Acetolactate + CO2 <=> 2 Pyruvate (R00226, EC 2.2.1.6). Catalysed by acetolactate synthase I/II/III large subunit: A6070_08290, A6070_09495, A6070_14230; acetolactate synthase I/III small subunit: A6070_08285.
Step 2: (S)-2-Acetolactate <=> 3-Hydroxy-3-methyl-2-oxobutanoic acid (R05071, EC 1.1.1.86). Catalysed by ketol-acid reductoisomerase: A6070_02675.
Step 3: 3-Hydroxy-3-methyl-2-oxobutanoic acid <=> (R)-2,3-Dihydroxy-3-methylbutanoate. (R)-2,3-Dihydroxy-3-methylbutanoate + NADP+ <=> 3-Hydroxy-3-methyl-2-oxobutanoic acid + NADPH + H+ (R04440, EC 1.1.1.86). Catalysed by ketol-acid reductoisomerase: A6070_02675.
* Alternative to steps 2-3: (S)-2-Acetolactate => (R)-2,3-Dihydroxy-3-methylbutanoate. (R)-2,3-Dihydroxy-3-methylbutanoate + NADP+ <=> (S)-2-Acetolactate + NADPH + H+ (R04439, EC 1.1.1.86). Catalysed by ketol-acid reductoisomerase: A6070_02675.
Step 4: (R)-2,3-Dihydroxy-3-methylbutanoate <=> 3-Methyl-2-oxobutanoic acid. (R)-2,3-Dihydroxy-3-methylbutanoate <=> 3-Methyl-2-oxobutanoic acid + H2O (R04441, EC 4.2.1.9). Catalysed by dihydroxy-acid dehydratase: A6070_08295.
Step 5: 3-Methyl-2-oxobutanoic acid <=> L-Valine. L-Valine + 2-Oxoglutarate <=> 3-Methyl-2-oxobutanoic acid + L-Glutamate (R01214, EC 2.6.1.42). Catalysed by branched-chain amino acid aminotransferase: A6070_02435, A6070_10490.
Step 6: New starting compound: 2-Oxobutanoate <=> (S)-2-Aceto-2-hydroxybutanoate. Pyruvate + 2-Oxobutanoate <=> (S)-2-Aceto-2-hydroxybutanoate + CO2 (R08648, EC 2.2.1.6). Catalysed by acetolactate synthase I/II/III large subunit: A6070_08290, A6070_09495, A6070_14230; acetolactate synthase I/III small subunit: A6070_08285.
Step 7: (S)-2-Aceto-2-hydroxybutanoate <=> (R)-3-Hydroxy-3-methyl-2-oxopentanoate (R05069, EC 1.1.1.86). Catalysed by ketol-acid reductoisomerase: A6070_02675.
Step 8: (R)-3-Hydroxy-3-methyl-2-oxopentanoate <=> (R)-2,3-Dihydroxy-3-methylpentanoate. (R)-2,3-Dihydroxy-3-methylpentanoate + NADP+ <=> (R)-3-Hydroxy-3-methyl-2-oxopentanoate + NADPH + H+ (R05068, EC 1.1.1.86). Catalysed by ketol-acid reductoisomerase: A6070_02675.
Step 9: (R)-2,3-Dihydroxy-3-methylpentanoate <=> (S)-3-Methyl-2-oxopentanoic acid. (R)-2,3-Dihydroxy-3-methylpentanoate <=> (S)-3-Methyl-2-oxopentanoic acid + H2O (R05070, EC 4.2.1.9). Catalysed by dihydroxy-acid dehydratase: A6070_08295.
Step 10: (S)-3-Methyl-2-oxopentanoic acid <=> L-Isoleucine. L-Isoleucine + 2-Oxoglutarate <=> (S)-3-Methyl-2-oxopentanoic acid + L-Glutamate (R02199, EC 2.6.1.42). Catalysed by branched-chain amino acid aminotransferase: A6070_02435, A6070_10490.

Reaction sequence 2
Step 1: L-Aspartate <=> 4-Phospho-L-aspartate. ATP + L-Aspartate <=> ADP + 4-Phospho-L-aspartate (R00480, EC 2.7.2.4). Catalysed by aspartate kinase: A6070_10400.
Step 2: 4-Phospho-L-aspartate <=> L-Aspartate 4-semialdehyde. L-Aspartate 4-semialdehyde + Orthophosphate + NADP+ <=> 4-Phospho-L-aspartate + NADPH + H+ (R02291, EC 1.2.1.11). Catalysed by aspartate-semialdehyde dehydrogenase: A6070_08255.
Step 3: L-Aspartate 4-semialdehyde <=> (2S,4S)-4-Hydroxy-2,3,4,5-tetrahydrodipicolinate. L-Aspartate 4-semialdehyde + Pyruvate <=> (2S,4S)-4-Hydroxy-2,3,4,5-tetrahydrodipicolinate + H2O (R10147, EC 4.3.3.7). Catalysed by 4-hydroxy-tetrahydrodipicolinate synthase: A6070_03210.
Step 4: (2S,4S)-4-Hydroxy-2,3,4,5-tetrahydrodipicolinate <=> 2,3,4,5-Tetrahydrodipicolinate. 2,3,4,5-Tetrahydrodipicolinate + NAD+ + H2O <=> (2S,4S)-4-Hydroxy-2,3,4,5-tetrahydrodipicolinate + NADH + H+ (R04198, EC 1.17.1.8). Catalysed by 4-hydroxy-tetrahydrodipicolinate reductase: A6070_03205. Alternatively: 2,3,4,5-Tetrahydrodipicolinate + NADP+ + H2O <=> (2S,4S)-4-Hydroxy-2,3,4,5-tetrahydrodipicolinate + NADPH + H+ (R04199, EC 1.17.1.8). Catalysed by 4-hydroxy-tetrahydrodipicolinate reductase: A6070_03205.
Step 5: 2,3,4,5-Tetrahydrodipicolinate <=> LL-2,6-Diaminoheptanedioate. LL-2,6-Diaminoheptanedioate + 2-Oxoglutarate <=> 2,3,4,5-Tetrahydrodipicolinate + L-Glutamate + H2O (R07613, EC 2.6.1.83). Catalysed by LL-diaminopimelate aminotransferase: A6070_03200.
Step 6: LL-2,6-Diaminoheptanedioate <=> meso-2,6-Diaminoheptanedioate (R02735, EC 5.1.1.7). Catalysed by diaminopimelate epimerase: A6070_00115.
Step 7: meso-2,6-Diaminoheptanedioate <=> L-Lysine. meso-2,6-Diaminoheptanedioate <=> L-Lysine + CO2 (R00451, EC 4.1.1.20). Catalysed by diaminopimelate decarboxylase: A6070_03215.

Reaction sequence 3
Step 1: Chorismate <=> Anthranilate. Chorismate + Ammonia <=> Anthranilate + Pyruvate + H2O (R00985, EC 4.1.3.27). Catalysed by anthranilate synthase component I: A6070_11930; anthranilate synthase component II: A6070_11925. Alternatively: Chorismate + L-Glutamine <=> Anthranilate + Pyruvate + L-Glutamate (R00986, EC 4.1.3.27). Catalysed by anthranilate synthase component I: A6070_11930; anthranilate synthase component II: A6070_11925.
Step 2: Anthranilate <=> N-(5-Phospho-D-ribosyl)anthranilate. N-(5-Phospho-D-ribosyl)anthranilate + Diphosphate <=> Anthranilate + 5-Phospho-alpha-D-ribose 1-diphosphate (R01073, EC 2.4.2.18). Catalysed by anthranilate phosphoribosyltransferase: A6070_11920.
Step 3: N-(5-Phospho-D-ribosyl)anthranilate <=> 1-(2-Carboxyphenylamino)-1-deoxy-D-ribulose 5-phosphate (R03509, EC 5.3.1.24). Catalysed by phosphoribosylanthranilate isomerase: A6070_11910.
Step 4: 1-(2-Carboxyphenylamino)-1-deoxy-D-ribulose 5-phosphate <=> Indoleglycerol phosphate. 1-(2-Carboxyphenylamino)-1-deoxy-D-ribulose 5-phosphate <=> Indoleglycerol phosphate + CO2 + H2O (R03508, EC 4.1.1.48). Catalysed by indole-3-glycerol phosphate synthase: A6070_11915.
Step 5: Indoleglycerol phosphate <=> L-Tryptophan. L-Serine + Indoleglycerol phosphate <=> L-Tryptophan + D-Glyceraldehyde 3-phosphate + H2O (R02722, EC 4.2.1.20). Catalysed by tryptophan synthase alpha chain: A6070_04090; tryptophan synthase beta chain: A6070_04095, A6070_04955.

Reaction sequence 4
Step 1: L-Aspartate <=> 4-Phospho-L-aspartate. Reaction R00480 (A6070_10400), as in step 1 of reaction sequence 2.
Step 2: 4-Phospho-L-aspartate <=> L-Aspartate 4-semialdehyde. Reaction R02291 (A6070_08255), as in step 2 of reaction sequence 2.
Step 3: L-Aspartate 4-semialdehyde <=> L-Homoserine. L-Homoserine + NAD+ <=> L-Aspartate 4-semialdehyde + NADH + H+ (R01773, EC 1.1.1.3). Catalysed by homoserine dehydrogenase: A6070_05990. Alternatively: L-Homoserine + NADP+ <=> L-Aspartate 4-semialdehyde + NADPH + H+ (R01775, EC 1.1.1.3). Catalysed by homoserine dehydrogenase: A6070_05990.
Step 4: L-Homoserine <=> O-Phospho-L-homoserine. ATP + L-Homoserine <=> ADP + O-Phospho-L-homoserine (R01771, EC 2.7.1.39). Catalysed by homoserine kinase type II: A6070_03940.
Step 5: O-Phospho-L-homoserine <=> L-Threonine. O-Phospho-L-homoserine + H2O <=> L-Threonine + Orthophosphate (R01466, EC 4.2.3.1). Catalysed by threonine synthase: A6070_07640.

Reaction sequence 5
Step 1: L-Serine <=> O-Acetyl-L-serine. L-Serine + Acetyl-CoA <=> O-Acetyl-L-serine + CoA (R00586, EC 2.3.1.30). Catalysed by serine O-acetyltransferase: A6070_08055.
Step 2: O-Acetyl-L-serine + Hydrogen sulfide <=> L-Cysteine. O-Acetyl-L-serine + Hydrogen sulfide <=> L-Cysteine + Acetate (R00897, EC 2.5.1.47). Catalysed by cysteine synthase: A6070_03160.

Reaction sequence 6 (genes listed for only part of it)
Step 1: L-Glutamate <=> L-Glutamyl-tRNA(Glu). tRNA(Glu) + L-Glutamate + ATP <=> L-Glutamyl-tRNA(Glu) + Diphosphate + AMP (R05578, EC 6.1.1.17). Catalysed by glutamyl-tRNA synthetase: A6070_07010.
Step 2: L-Glutamyl-tRNA(Glu) <=> (S)-4-Amino-5-oxopentanoate. L-Glutamyl-tRNA(Glu) + NADPH + H+ <=> (S)-4-Amino-5-oxopentanoate + tRNA(Glu) + NADP+ (R04109, EC 1.2.1.70). Catalysed by glutamyl-tRNA reductase: A6070_00065.
Step 3: (S)-4-Amino-5-oxopentanoate <=> 5-Aminolevulinate. 5-Aminolevulinate <=> (S)-4-Amino-5-oxopentanoate (R02272, EC 5.4.3.8). Catalysed by glutamate-1-semialdehyde 2,1-aminomutase: A6070_14665.
Step 4: 5-Aminolevulinate <=> Porphobilinogen. 2 5-Aminolevulinate <=> Porphobilinogen + 2 H2O (R00036, EC 4.2.1.24). Catalysed by porphobilinogen synthase: A6070_00050, A6070_14775.
Step 5: Porphobilinogen <=> Hydroxymethylbilane. 4 Porphobilinogen + H2O <=> Hydroxymethylbilane + 4 Ammonia (R00084, EC 2.5.1.61). Catalysed by hydroxymethylbilane synthase: A6070_00060.
Step 6: Hydroxymethylbilane <=> Uroporphyrinogen III. Hydroxymethylbilane <=> Uroporphyrinogen III + H2O (R03165, EC 4.2.1.75). Catalysed by uroporphyrinogen-III synthase: A6070_00005; uroporphyrinogen III methyltransferase / synthase: A6070_00055.
Step 7: Uroporphyrinogen III <=> Coproporphyrinogen III. Uroporphyrinogen III <=> Coproporphyrinogen III + 4 CO2 (R03197, EC 4.1.1.37). Catalysed by uroporphyrinogen decarboxylase: A6070_09595, A6070_11725.
Step 8: Coproporphyrinogen III <=> Protoporphyrinogen IX. Reaction R03220 or R06895. No gene is listed for this step.
Step 9: Protoporphyrinogen IX <=> Protoporphyrin. Protoporphyrinogen IX + 3 Oxygen <=> Protoporphyrin + 3 Hydrogen peroxide (R03222, EC 1.3.3.4). Catalysed by protoporphyrinogen/coproporphyrinogen III oxidase: A6070_11710.
Step 10: Protoporphyrin <=> Heme. Protoporphyrin + Fe2+ <=> Heme + 2 H+ (R00310, EC 4.98.1.1). Catalysed by protoporphyrin/coproporphyrin ferrochelatase: A6070_11720.

Reaction sequence 7 (genes listed for only part of it)
Step 1: GTP <=> 2,5-Diamino-6-(5-phospho-D-ribosylamino)pyrimidin-4(3H)-one. GTP + 4 H2O <=> Formate + 2,5-Diamino-6-(5-phospho-D-ribosylamino)pyrimidin-4(3H)-one + 2 Orthophosphate (R00425, EC 3.5.4.25). Catalysed by 3,4-dihydroxy 2-butanone 4-phosphate synthase / GTP cyclohydrolase II: A6070_05975.
Step 2: 2,5-Diamino-6-(5-phospho-D-ribosylamino)pyrimidin-4(3H)-one <=> 5-Amino-6-(5'-phosphoribosylamino)uracil. 2,5-Diamino-6-(5-phospho-D-ribosylamino)pyrimidin-4(3H)-one + H2O <=> 5-Amino-6-(5'-phosphoribosylamino)uracil + Ammonia (R03459, EC 3.5.4.26). Catalysed by diaminohydroxyphosphoribosylaminopyrimidine deaminase / 5-amino-6-(5-phosphoribosylamino)uracil reductase: A6070_05965.
Step 3: 5-Amino-6-(5'-phosphoribosylamino)uracil <=> 5-Amino-6-(5'-phospho-D-ribitylamino)uracil. 5-Amino-6-(5'-phospho-D-ribitylamino)uracil + NADP+ <=> 5-Amino-6-(5'-phosphoribosylamino)uracil + NADPH + H+ (R03458, EC 1.1.1.193). Catalysed by diaminohydroxyphosphoribosylaminopyrimidine deaminase / 5-amino-6-(5-phosphoribosylamino)uracil reductase: A6070_05965.
Step 4: 5-Amino-6-(5'-phospho-D-ribitylamino)uracil <=> 5-Amino-6-(1-D-ribitylamino)uracil. Reaction R07280. No gene is listed for this step.
Step 5: New starting compound: D-Ribulose 5-phosphate <=> L-3,4-Dihydroxybutan-2-one 4-phosphate. D-Ribulose 5-phosphate <=> L-3,4-Dihydroxybutan-2-one 4-phosphate + Formate (R07281, EC 4.1.99.12). Catalysed by 3,4-dihydroxy 2-butanone 4-phosphate synthase: A6070_11230; 3,4-dihydroxy 2-butanone 4-phosphate synthase / GTP cyclohydrolase II: A6070_05975.
Step 6: 5-Amino-6-(1-D-ribitylamino)uracil + L-3,4-Dihydroxybutan-2-one 4-phosphate <=> 6,7-Dimethyl-8-(D-ribityl)lumazine. 5-Amino-6-(1-D-ribitylamino)uracil + L-3,4-Dihydroxybutan-2-one 4-phosphate <=> 6,7-Dimethyl-8-(D-ribityl)lumazine + 2 H2O + Orthophosphate (R04457, EC 2.5.1.78). Catalysed by 6,7-dimethyl-8-ribityllumazine synthase: ribH (A6070_05980).
Step 7: 6,7-Dimethyl-8-(D-ribityl)lumazine <=> Riboflavin. 2 6,7-Dimethyl-8-(D-ribityl)lumazine <=> Riboflavin + 5-Amino-6-(1-D-ribitylamino)uracil (R00066, EC 2.5.1.9). Catalysed by riboflavin synthase: A6070_05970.
Step 8: Riboflavin <=> FMN. ATP + Riboflavin <=> ADP + FMN (R00549, EC 2.7.1.26). Catalysed by riboflavin kinase / FMN adenylyltransferase: A6070_04465.
Step 9: FMN <=> FAD. ATP + FMN <=> Diphosphate + FAD (R00161, EC 2.7.7.2). Catalysed by riboflavin kinase / FMN adenylyltransferase: A6070_04465.

Reaction sequence 8 (genes listed for only part of it)
Step 1: 5-Phospho-alpha-D-ribose 1-diphosphate <=> 1-(5-Phospho-D-ribosyl)-ATP. 1-(5-Phospho-D-ribosyl)-ATP + Diphosphate <=> ATP + 5-Phospho-alpha-D-ribose 1-diphosphate (R01071, EC 2.4.2.17). Catalysed by ATP phosphoribosyltransferase: A6070_08860, A6070_13220; ATP phosphoribosyltransferase regulatory subunit: A6070_14315.
Step 2: 1-(5-Phospho-D-ribosyl)-ATP <=> Phosphoribosyl-AMP. 1-(5-Phospho-D-ribosyl)-ATP + H2O <=> Phosphoribosyl-AMP + Diphosphate (R04035, EC 3.6.1.31). Catalysed by phosphoribosyl-AMP cyclohydrolase / phosphoribosyl-ATP pyrophosphohydrolase: A6070_13190.
Step 3: Phosphoribosyl-AMP <=> 5-(5-Phospho-D-ribosylaminoformimino)-1-(5-phosphoribosyl)-imidazole-4-carboxamide. Phosphoribosyl-AMP + H2O <=> 5-(5-Phospho-D-ribosylaminoformimino)-1-(5-phosphoribosyl)-imidazole-4-carboxamide (R04037, EC 3.5.4.19). Catalysed by phosphoribosyl-AMP cyclohydrolase: A6070_08865; phosphoribosyl-AMP cyclohydrolase / phosphoribosyl-ATP pyrophosphohydrolase: A6070_13190.
Step 4: 5-(5-Phospho-D-ribosylaminoformimino)-1-(5-phosphoribosyl)-imidazole-4-carboxamide <=> N-(5'-Phospho-D-1'-ribulosylformimino)-5-amino-1-(5''-phospho-D-ribosyl)-4-imidazolecarboxamide (R04640, EC 5.3.1.16). Catalysed by phosphoribosylformimino-5-aminoimidazole carboxamide ribotide isomerase: A6070_13200.
Step 5: N-(5'-Phospho-D-1'-ribulosylformimino)-5-amino-1-(5''-phospho-D-ribosyl)-4-imidazolecarboxamide <=> D-erythro-1-(Imidazol-4-yl)glycerol 3-phosphate. N-(5'-Phospho-D-1'-ribulosylformimino)-5-amino-1-(5''-phospho-D-ribosyl)-4-imidazolecarboxamide + L-Glutamine <=> D-erythro-1-(Imidazol-4-yl)glycerol 3-phosphate + 1-(5'-Phosphoribosyl)-5-amino-4-imidazolecarboxamide + L-Glutamate (R04558, EC 4.3.2.10). Catalysed by imidazole glycerol-phosphate synthase subunit HisF: A6070_12850, A6070_13195.
Step 6: D-erythro-1-(Imidazol-4-yl)glycerol 3-phosphate <=> 3-(Imidazol-4-yl)-2-oxopropyl phosphate. D-erythro-1-(Imidazol-4-yl)glycerol 3-phosphate <=> 3-(Imidazol-4-yl)-2-oxopropyl phosphate + H2O (R03457, EC 4.2.1.19). Catalysed by imidazoleglycerol-phosphate dehydratase: hisB (A6070_13210).
Step 7: 3-(Imidazol-4-yl)-2-oxopropyl phosphate <=> L-Histidinol phosphate. L-Histidinol phosphate + 2-Oxoglutarate <=> 3-(Imidazol-4-yl)-2-oxopropyl phosphate + L-Glutamate (R03243, EC 2.6.1.9). Catalysed by histidinol-phosphate aminotransferase: A6070_14120.
Step 8: L-Histidinol phosphate <=> L-Histidinol. Reaction R03013. No gene is listed for this step.
Step 9: L-Histidinol <=> L-Histidinal. Reaction R03012. No gene is listed for this step.
Step 10: L-Histidinal <=> L-Histidine. Reaction R01163. No gene is listed for this step.

Reaction sequence 9 (genes listed for only part of it)
Step 1: D-Glyceraldehyde 3-phosphate + Pyruvate <=> 1-Deoxy-D-xylulose 5-phosphate. Pyruvate + D-Glyceraldehyde 3-phosphate <=> 1-Deoxy-D-xylulose 5-phosphate + CO2 (R05636, EC 2.2.1.7). Catalysed by 1-deoxy-D-xylulose-5-phosphate synthase: A6070_06815.
Step 2: 1-Deoxy-D-xylulose 5-phosphate <=> 2-C-Methyl-D-erythritol 4-phosphate. Reaction R05688. No gene is listed for this step.
Step 3: 2-C-Methyl-D-erythritol 4-phosphate <=> 4-(Cytidine 5'-diphospho)-2-C-methyl-D-erythritol. 2-C-Methyl-D-erythritol 4-phosphate + CTP <=> 4-(Cytidine 5'-diphospho)-2-C-methyl-D-erythritol + Diphosphate (R05633, EC 2.7.7.60). Catalysed by 2-C-methyl-D-erythritol 4-phosphate cytidylyltransferase / 2-C-methyl-D-erythritol 2,4-cyclodiphosphate synthase: A6070_00745.
Step 4: 4-(Cytidine 5'-diphospho)-2-C-methyl-D-erythritol <=> 2-Phospho-4-(cytidine 5'-diphospho)-2-C-methyl-D-erythritol. 4-(Cytidine 5'-diphospho)-2-C-methyl-D-erythritol + ATP <=> 2-Phospho-4-(cytidine 5'-diphospho)-2-C-methyl-D-erythritol + ADP (R05634, EC 2.7.1.148). Catalysed by 4-diphosphocytidyl-2-C-methyl-D-erythritol kinase: A6070_08765.
Step 5: 2-Phospho-4-(cytidine 5'-diphospho)-2-C-methyl-D-erythritol <=> 2-C-Methyl-D-erythritol 2,4-cyclodiphosphate. 2-Phospho-4-(cytidine 5'-diphospho)-2-C-methyl-D-erythritol <=> 2-C-Methyl-D-erythritol 2,4-cyclodiphosphate + CMP (R05637, EC 4.6.1.12). Catalysed by 2-C-methyl-D-erythritol 4-phosphate cytidylyltransferase / 2-C-methyl-D-erythritol 2,4-cyclodiphosphate synthase: A6070_00745.
Step 6: 2-C-Methyl-D-erythritol 2,4-cyclodiphosphate <=> 1-Hydroxy-2-methyl-2-butenyl 4-diphosphate. 2-C-Methyl-D-erythritol 2,4-cyclodiphosphate + 2 Reduced ferredoxin <=> 1-Hydroxy-2-methyl-2-butenyl 4-diphosphate + H2O + 2 Oxidized ferredoxin (R08689, EC 1.17.7.1). Catalysed by (E)-4-hydroxy-3-methylbut-2-enyl-diphosphate synthase: A6070_03465. Alternatively: 1-Hydroxy-2-methyl-2-butenyl 4-diphosphate + H2O + Oxidized flavodoxin <=> 2-C-Methyl-D-erythritol 2,4-cyclodiphosphate + Reduced flavodoxin (R10859, EC 1.17.7.3). Catalysed by (E)-4-hydroxy-3-methylbut-2-enyl-diphosphate synthase: A6070_03465.
Step 7: 1-Hydroxy-2-methyl-2-butenyl 4-diphosphate <=> Isopentenyl diphosphate. 1-Hydroxy-2-methyl-2-butenyl 4-diphosphate + 2 Reduced ferredoxin + 2 H+ <=> Isopentenyl diphosphate + 2 Oxidized ferredoxin + H2O (R05884, EC 1.17.7.4). Catalysed by 4-hydroxy-3-methylbut-2-en-1-yl diphosphate reductase: A6070_08160.
Step 8: Isopentenyl diphosphate <=> Dimethylallyl diphosphate. Reaction R01123. No gene is listed for this step.

Reaction sequence 10 (genes listed for only part of it)
Step 1: L-Glutamyl-tRNA(Glu) <=> (S)-4-Amino-5-oxopentanoate. Reaction R04109 (A6070_00065), as in step 2 of reaction sequence 6.
Step 2: (S)-4-Amino-5-oxopentanoate <=> 5-Aminolevulinate. Reaction R02272 (A6070_14665), as in step 3 of reaction sequence 6.
Step 3: 5-Aminolevulinate <=> Porphobilinogen. Reaction R00036 (A6070_00050, A6070_14775), as in step 4 of reaction sequence 6.
Step 4: Porphobilinogen <=> Hydroxymethylbilane. Reaction R00084 (A6070_00060), as in step 5 of reaction sequence 6.
Step 5: Hydroxymethylbilane <=> Uroporphyrinogen III. Reaction R03165 (A6070_00005, A6070_00055), as in step 6 of reaction sequence 6.
Step 6: Uroporphyrinogen III <=> Precorrin 2. 2 S-Adenosyl-L-methionine + Uroporphyrinogen III <=> 2 S-Adenosyl-L-homocysteine + Precorrin 2 (R03194, EC 2.1.1.107). Catalysed by uroporphyrinogen III methyltransferase / synthase: A6070_00055.
Step 7: Precorrin 2 <=> Sirohydrochlorin. Precorrin 2 + NAD+ <=> Sirohydrochlorin + NADH + H+ (R03947, EC 1.3.1.76). Catalysed by precorrin-2 dehydrogenase: A6070_00075.
Step 8: Sirohydrochlorin <=> Siroheme. Reaction R02864. No gene is listed for this step.

Reaction sequence 11 (genes listed for only part of it)
Step 1: Phosphoenolpyruvate + D-Erythrose 4-phosphate <=> 2-Dehydro-3-deoxy-D-arabino-heptonate 7-phosphate. Phosphoenolpyruvate + D-Erythrose 4-phosphate + H2O <=> 2-Dehydro-3-deoxy-D-arabino-heptonate 7-phosphate + Orthophosphate (R01826, EC 2.5.1.54). Catalysed by 3-deoxy-7-phosphoheptulonate synthase: A6070_12645; 3-deoxy-7-phosphoheptulonate synthase: A6070_00940, A6070_11770.
Step 2: 2-Dehydro-3-deoxy-D-arabino-heptonate 7-phosphate <=> 3-Dehydroquinate. 2-Dehydro-3-deoxy-D-arabino-heptonate 7-phosphate <=> 3-Dehydroquinate + Orthophosphate (R03083, EC 4.2.3.4). Catalysed by 3-dehydroquinate synthase: A6070_04560.
Step 3: 3-Dehydroquinate <=> 3-Dehydroshikimate. 3-Dehydroquinate <=> 3-Dehydroshikimate + H2O (R03084, EC 4.2.1.10). Catalysed by 3-dehydroquinate dehydratase II: A6070_04325.
Step 4: 3-Dehydroshikimate <=> Shikimate. Shikimate + NADP+ <=> 3-Dehydroshikimate + NADPH + H+ (R02413, EC 1.1.1.25). Catalysed by shikimate dehydrogenase: A6070_04470.
Step 5: Shikimate <=> Shikimate 3-phosphate. ATP + Shikimate <=> ADP + Shikimate 3-phosphate (R02412, EC 2.7.1.71). Catalysed by shikimate kinase: A6070_06395.
Step 6: Shikimate 3-phosphate <=> 5-O-(1-Carboxyvinyl)-3-phosphoshikimate. Reaction R03460. No gene is listed for this step.
Step 7: 5-O-(1-Carboxyvinyl)-3-phosphoshikimate <=> Chorismate. 5-O-(1-Carboxyvinyl)-3-phosphoshikimate <=> Chorismate + Orthophosphate (R01714, EC 4.2.3.5). Catalysed by chorismate synthase: A6070_04555.

Reaction sequence 12 (genes listed for only part of it)
Step 1: Ammonia <=> L-Glutamine. ATP + L-Glutamate + Ammonia <=> ADP + Orthophosphate + L-Glutamine (R00253, EC 6.3.1.2). Catalysed by glutamine synthetase: glnA (A6070_06865).
Step 2: L-Glutamine <=> Carbamoyl phosphate. 2 ATP + L-Glutamine + HCO3- + H2O <=> 2 ADP + Orthophosphate + L-Glutamate + Carbamoyl phosphate (R00575, EC 6.3.5.5). Catalysed by carbamoyl-phosphate synthase large subunit: carB (A6070_07200), carB (A6070_13790); carbamoyl-phosphate synthase small subunit: A6070_07195.
Step 3: Carbamoyl phosphate <=> L-Citrulline. Carbamoyl phosphate + L-Ornithine <=> Orthophosphate + L-Citrulline (R01398, EC 2.1.3.3). Catalysed by ornithine carbamoyltransferase: A6070_03240.
Step 4: L-Citrulline <=> N-(L-Arginino)succinate. ATP + L-Citrulline + L-Aspartate <=> AMP + Diphosphate + N-(L-Arginino)succinate (R01954, EC 6.3.4.5). Catalysed by argininosuccinate synthase: A6070_03230.
Step 5: N-(L-Arginino)succinate <=> L-Arginine. N-(L-Arginino)succinate <=> Fumarate + L-Arginine (R01086, EC 4.3.2.1). Catalysed by argininosuccinate lyase: A6070_03225.
Step 6: L-Arginine <=> CO2 + Ammonia. Reaction R13308. No gene is listed for this step.

Reaction sequence 13 (genes listed for only part of it)
Step 1: Acetyl-CoA + Oxaloacetate <=> Citrate. Citrate + CoA <=> Acetyl-CoA + H2O + Oxaloacetate (R00351, EC 2.3.3.1). Catalysed by citrate synthase: A6070_08690.
Step 2: Citrate <=> cis-Aconitate. Citrate <=> cis-Aconitate + H2O (R01325, EC 4.2.1.3). Catalysed by aconitate hydratase 2 / 2-methylisocitrate dehydratase: A6070_04370.
Step 3: cis-Aconitate <=> Isocitrate. Isocitrate <=> cis-Aconitate + H2O (R01900, EC 4.2.1.3). Catalysed by aconitate hydratase 2 / 2-methylisocitrate dehydratase: A6070_04370.
Step 4: Isocitrate <=> Glyoxylate. Reaction R00479. No gene is listed for this step.
Step 5: Acetyl-CoA + Glyoxylate => (S)-Malate. Reaction R00472 or R00473 then R10612. No gene is listed for this step.
Step 6: (S)-Malate <=> Oxaloacetate. (S)-Malate + NAD+ <=> Oxaloacetate + NADH + H+ (R00342, EC 1.1.1.37). Catalysed by malate dehydrogenase: A6070_10105.

Reaction sequence 14 (genes listed for only part of it)
Step 1: L-Valine <=> 3-Methyl-2-oxobutanoic acid. Reaction R01214 (A6070_02435, A6070_10490), as in step 5 of reaction sequence 1.
Step 2: 3-Methyl-2-oxobutanoic acid <=> 2-Dehydropantoate. 5,10-Methylenetetrahydrofolate + 3-Methyl-2-oxobutanoic acid + H2O <=> Tetrahydrofolate + 2-Dehydropantoate (R01226, EC 2.1.2.11). Catalysed by 3-methyl-2-oxobutanoate hydroxymethyltransferase: A6070_07890.
Step 3: 2-Dehydropantoate <=> (R)-Pantoate. Reaction R02472. No gene is listed for this step.
Step 4: New starting compound: L-Aspartate <=> beta-Alanine. L-Aspartate <=> beta-Alanine + CO2 (R00489, EC 4.1.1.11). Catalysed by aspartate 1-decarboxylase: A6070_07880.
Step 5: (R)-Pantoate + beta-Alanine <=> Pantothenate. ATP + (R)-Pantoate + beta-Alanine <=> AMP + Diphosphate + Pantothenate (R02473, EC 6.3.2.1). Catalysed by pantoate--beta-alanine ligase: A6070_07885.

Reaction sequence 15
Step 1: 3-Methyl-2-oxobutanoic acid + Acetyl-CoA <=> alpha-Isopropylmalate. alpha-Isopropylmalate + CoA <=> Acetyl-CoA + 3-Methyl-2-oxobutanoic acid + H2O (R01213, EC 2.3.3.13). Catalysed by 2-isopropylmalate synthase: A6070_08275, A6070_10395.
Step 2: alpha-Isopropylmalate <=> (2R,3S)-3-Isopropylmalate. alpha-Isopropylmalate <=> 2-Isopropylmaleate + H2O (R03968, EC 4.2.1.33). Catalysed by 3-isopropylmalate/(R)-2-methylmalate dehydratase small subunit: A6070_08265. Then: (2R,3S)-3-Isopropylmalate <=> 2-Isopropylmaleate + H2O (R04001, EC 4.2.1.33). Catalysed by 3-isopropylmalate/(R)-2-methylmalate dehydratase small subunit: A6070_08265.
Step 3: (2R,3S)-3-Isopropylmalate => 4-Methyl-2-oxopentanoate. (2R,3S)-3-Isopropylmalate + NAD+ <=> (2S)-2-Isopropyl-3-oxosuccinate + NADH + H+ (R04426, EC 1.1.1.85). Catalysed by 3-isopropylmalate dehydrogenase: A6070_08260. Then: 4-Methyl-2-oxopentanoate + CO2 <=> (2S)-2-Isopropyl-3-oxosuccinate (R01652). Non-enzymatic.

Reaction sequence 16
Step 1: Chorismate <=> Prephenate (R01715, EC 5.4.99.5). Catalysed by chorismate mutase: A6070_05345; chorismate mutase / prephenate dehydratase: A6070_08180.
Step 2: Prephenate <=> Phenylpyruvate. Prephenate <=> Phenylpyruvate + H2O + CO2 (R01373, EC 4.2.1.51). Catalysed by chorismate mutase / prephenate dehydratase: A6070_08180.
Step 3: Phenylpyruvate <=> L-Phenylalanine. L-Phenylalanine + 2-Oxoglutarate <=> Phenylpyruvate + L-Glutamate (R00694, EC 2.6.1.1, 2.6.1.9). Catalysed by histidinol-phosphate aminotransferase: A6070_14120; aspartate aminotransferase: A6070_08185.

Reaction sequence 17
Step 1: Dimethylallyl diphosphate + Isopentenyl diphosphate <=> Geranyl diphosphate. Dimethylallyl diphosphate + Isopentenyl diphosphate <=> Diphosphate + Geranyl diphosphate (R01658, EC 2.5.1.1). Catalysed by geranylgeranyl diphosphate synthase, type II: A6070_06810.
Step 2: Geranyl diphosphate + Isopentenyl diphosphate <=> trans,trans-Farnesyl diphosphate. Geranyl diphosphate + Isopentenyl diphosphate <=> Diphosphate + trans,trans-Farnesyl diphosphate (R02003, EC 2.5.1.10). Catalysed by geranylgeranyl diphosphate synthase, type II: A6070_06810.
Step 3: trans,trans-Farnesyl diphosphate + Isopentenyl diphosphate <=> Geranylgeranyl diphosphate. trans,trans-Farnesyl diphosphate + Isopentenyl diphosphate <=> Diphosphate + Geranylgeranyl diphosphate (R02061, EC 2.5.1.29). Catalysed by geranylgeranyl diphosphate synthase, type II: A6070_06810.

Further reactions
* (S)-3-Hydroxy-3-methylglutaryl-CoA <=> (R)-Mevalonate. (R)-Mevalonate + CoA + 2 NADP+ <=> (S)-3-Hydroxy-3-methylglutaryl-CoA + 2 NADPH + 2 H+ (R02082, EC 1.1.1.34). Catalysed by hydroxymethylglutaryl-CoA reductase (NADPH): A6070_07265.
* trans-Anhydromevalonate 5-phosphate <=> Isopentenyl phosphate. trans-Anhydromevalonate 5-phosphate <=> Isopentenyl phosphate + CO2 (R12895, EC 4.1.1.126). Catalysed by flavin prenyltransferase: A6070_14135.
* 2-Phosphoglycolate <=> Glycolate. 2-Phosphoglycolate + H2O <=> Glycolate + Orthophosphate (R01334, EC 3.1.3.18). Catalysed by phosphoglycolate phosphatase: A6070_01965, A6070_04085.
* Glycolate + Oxygen <=> Glyoxylate + Hydrogen peroxide (R00475, EC 1.1.3.15). Catalysed by glycolate dehydrogenase FAD-linked subunit: A6070_02190; glycolate dehydrogenase iron-sulfur subunit: A6070_02185.
* Hydrogen peroxide <=> Oxygen. 2 Hydrogen peroxide <=> Oxygen + 2 H2O (R00009, EC 1.11.1.6). Catalysed by catalase: A6070_11340.
* Glycine <=> L-Serine. 5,10-Methylenetetrahydrofolate + Glycine + H2O <=> Tetrahydrofolate + L-Serine (R00945, EC 2.1.2.1). Catalysed by glycine hydroxymethyltransferase: glyA (A6070_05950).
* Hydroxypyruvate <=> D-Glycerate. D-Glycerate + NAD+ <=> Hydroxypyruvate + NADH + H+ (R01388, EC 1.1.1.29). Catalysed by glycerate dehydrogenase: A6070_02910.
* Glycine <=> Ammonia. Glycine + Tetrahydrofolate + NAD+ <=> 5,10-Methylenetetrahydrofolate + Ammonia + CO2 + NADH + H+ (R01221, EC 1.4.1.27). Catalysed by dihydrolipoyl dehydrogenase: A6070_01780, A6070_06385; glycine cleavage system H protein: A6070_02600.
* 4-Hydroxy-3-polyprenylbenzoate <=> 2-Polyprenylphenol. 2-Polyprenylphenol + CO2 <=> 4-Hydroxy-3-polyprenylbenzoate (R04985, EC 4.1.1.98). Catalysed by 4-hydroxy-3-polyprenylbenzoate decarboxylase: A6070_00890, A6070_01320; flavin prenyltransferase: A6070_14135.
* D-Fructose 6-phosphate <=> D-Mannose 6-phosphate. D-Mannose 6-phosphate <=> D-Fructose 6-phosphate (R00772, EC 5.3.1.8). Catalysed by mannose-1-phosphate guanylyltransferase / mannose-6-phosphate isomerase: cpsB (A6070_06215).
* D-Mannose 6-phosphate <=> D-Mannose 1-phosphate (R01818, EC 5.4.2.8). Catalysed by phosphomannomutase: A6070_06225; mannose-1-phosphate guanylyltransferase / phosphomannomutase: A6070_01445.
* D-Mannose 1-phosphate <=> GDP-mannose. GTP + D-Mannose 1-phosphate <=> Diphosphate + GDP-mannose (R00885, EC 2.7.7.13). Catalysed by mannose-1-phosphate guanylyltransferase / mannose-6-phosphate isomerase: cpsB; mannose-1-phosphate guanylyltransferase / phosphomannomutase: A6070_01445.
* Anthraniloyl-CoA <=> 2-Methylquinolin-4-ol. Anthraniloyl-CoA + 2 Malonyl-CoA <=> 2-Methylquinolin-4-ol + 3 CO2 + 3 CoA (R12049, EC 2.3.1.-). Catalysed by acyl carrier protein: A6070_05935.
* Indoleglycerol phosphate <=> Indole. Indoleglycerol phosphate <=> Indole + D-Glyceraldehyde 3-phosphate (R02340, EC 4.2.1.20). Catalysed by tryptophan synthase alpha chain: A6070_04090; tryptophan synthase beta chain: A6070_04095, A6070_04955.
* L-Methionine <=> S-Adenosyl-L-methionine. Orthophosphate + Diphosphate + S-Adenosyl-L-methionine <=> ATP + L-Methionine + H2O (R00177, EC 2.5.1.6). Catalysed by S-adenosylmethionine synthetase: A6070_08385, A6070_14210.
* Phosphoenolpyruvate <=> 3-Phosphonopyruvate (R00661, EC 5.4.2.9). Catalysed by phosphoenolpyruvate phosphomutase: A6070_12585.
* ADP-glucose <=> Amylose. ADP-glucose + Amylose <=> ADP + Amylose (R02421, EC 2.4.1.21). Catalysed by starch synthase: A6070_01465.
* D-Glucose 1-phosphate <=> dTDP-glucose. dTTP + D-Glucose 1-phosphate <=> Diphosphate + dTDP-glucose (R02328, EC 2.7.7.24). Catalysed by glucose-1-phosphate thymidylyltransferase: A6070_14720.
* Fe-coproporphyrin III <=> Heme. Fe-coproporphyrin III + 2 S-Adenosyl-L-methionine <=> Heme + 2 CO2 + 2 5'-Deoxyadenosine + 2 L-Methionine (R12002, EC 1.3.98.6). Catalysed by AdoMet-dependent heme synthase: A6070_11730.
* L-Arogenate <=> L-Phenylalanine. L-Arogenate <=> L-Phenylalanine + H2O + CO2 (R00691, EC 4.2.1.51). Catalysed by chorismate mutase / prephenate dehydratase: A6070_08180.
* L-Glutamate + L-Cysteine => gamma-L-Glutamyl-L-cysteine. ATP + L-Glutamate + L-Cysteine <=> ADP + Orthophosphate + gamma-L-Glutamyl-L-cysteine (R00894, EC 6.3.2.2). Catalysed by glutamate---cysteine ligase: A6070_00570.
* trans,trans-Farnesyl diphosphate <=> di-trans,poly-cis-Undecaprenyl diphosphate. trans,trans-Farnesyl diphosphate + 8 Isopentenyl diphosphate <=> di-trans,poly-cis-Undecaprenyl diphosphate + 8 Diphosphate (R06447, EC 2.5.1.31). Catalysed by undecaprenyl diphosphate synthase: A6070_08325.

The pathway described above: Biosynthesis of secondary metabolites - Syntrophotalea acetylenica
KEGG pathway pace01110
Class: Pathway map
